One subsystem of iCN718 strain model 470.2929, a genome-scale metabolic model of Acinetobacter baumannii strain 470.2929: 7 reactions and 30 genes.

1. NADH dehydrogenase (ubiquinone-8 )
   H+ + NADH + Ubiquinone-8 => NAD+ + Ubiquinol-8  (cytosol)
   Genes: (ABAYE3048 and ABAYE3049 and ABAYE3050 and ABAYE3051 and ABAYE3052 and ABAYE3053 and ABAYE3054 and ABAYE3055 and ABAYE3056 and ABAYE3057 and ABAYE3058 and ABAYE3059 and ABAYE3060) and (ABAYE0977 or ABAYE1736)

2. NADH dehydrogenase (menaquinone-8 & 0 protons)
   H+ + Menaquinone 8 + NADH => Menaquinol 8 + NAD+  (cytosol)
   Genes: (ABAYE3048 and ABAYE3049 and ABAYE3050 and ABAYE3051 and ABAYE3052 and ABAYE3053 and ABAYE3054 and ABAYE3055 and ABAYE3056 and ABAYE3057 and ABAYE3058 and ABAYE3059 and ABAYE3060) and (ABAYE0977 or ABAYE1736)

3. NADH dehydrogenase (demethylmenaquinone-8 & 0 protons)
   2-Demethylmenaquinone 8 + H+ + NADH => 2-Demethylmenaquinol 8 + NAD+  (cytosol)
   Genes: (ABAYE3048 and ABAYE3049 and ABAYE3050 and ABAYE3051 and ABAYE3052 and ABAYE3053 and ABAYE3054 and ABAYE3055 and ABAYE3056 and ABAYE3057 and ABAYE3058 and ABAYE3059 and ABAYE3060) and (ABAYE0977 or ABAYE1736)

4. Succinate dehyrdogenase
   FADH2 + Ubiquinone-8 => FAD + Ubiquinol-8  (cytosol)
   Genes: ABAYE0774 and ABAYE0775 and ABAYE0776 and sdhB

5. Cytochrome oxidase bd (ubiquinol-8: 2 protons)
   2 H+ [cytosol] + 0.5 O2 [cytosol] + Ubiquinol-8 [cytosol] => H2O [cytosol] + 2 H+ [extracellular space] + Ubiquinone-8 [cytosol]
   Genes: ABAYE1385 and ABAYE1386 and ABAYE1387 and ABAYE1388 and ABAYE1389 and ((ABAYE1636 and ABAYE1637) or (ABAYE2219 and ABAYE2220))

6. Inorganic diphosphatase, EC 3.6.1.1
   H2O + Diphosphate => H+ + 2 Phosphate  (cytosol)
   Genes: ABAYE3675

7. Polyphosphate kinase
   ATP C10H12N5O13P3 + Phosphate <=> ADP C10H12N5O10P2 + Diphosphate  (cytosol)
   Genes: ABAYE2803

Genes: ABAYE3048, ABAYE3049, ABAYE3050, ABAYE3051, ABAYE3052, ABAYE3053, ABAYE3054, ABAYE3055, ABAYE3056, ABAYE3057, ABAYE3058, ABAYE3059, ABAYE3060, ABAYE0977, ABAYE1736, ABAYE0774, ABAYE0775, ABAYE0776, sdhB, ABAYE1385, ABAYE1386, ABAYE1387, ABAYE1388, ABAYE1389, ABAYE1636, ABAYE1637, ABAYE2219, ABAYE2220, ABAYE3675, ABAYE2803

Subsystem: Oxidative phosphorylation